# Metabolic pathways - Enterobacter quasiroggenkampii (part 6 of 10)
KEGG pathway equ01100
Organism: Enterobacter quasiroggenkampii (Prokaryotes > Bacteria > Enterobacteria > Enterobacter)
The steps and any description are KEGG's general ones. This genome's genes are matched to them by orthology.

Methylcitrate cycle (module M00982, partly present)
4. (Z)-But-2-ene-1,2,3-tricarboxylate <=> (2S,3R)-3-Hydroxybutane-1,2,3-tricarboxylate. (2S,3R)-3-Hydroxybutane-1,2,3-tricarboxylate <=> (Z)-But-2-ene-1,2,3-tricarboxylate + H2O (R04425, EC 4.2.1.99). Catalysed by aconitate hydratase 2 / 2-methylisocitrate dehydratase: acnB; aconitate hydratase A / 2-methylisocitrate dehydratase: acnA.
5. (2S,3R)-3-Hydroxybutane-1,2,3-tricarboxylate <=> Succinate. (2S,3R)-3-Hydroxybutane-1,2,3-tricarboxylate <=> Pyruvate + Succinate (R00409, EC 4.1.3.30). Catalysed by isocitrate/methylisocitrate lyase: aceA.
6. Succinate <=> Fumarate. Reaction R02164 (sdhA, sdhB, sdhC, sdhD, frdA, OM418_01945, frdC, frdD), as in step 8 of module M00009.
7. Fumarate <=> (S)-Malate. Reaction R01082 (fumD, fumA, fumC), as in step 9 of module M00009.
8. (S)-Malate <=> Oxaloacetate. Reaction R00342 (mdh), as in step 10 of module M00009. Alternatively: Reaction R00361 (mqo), as in step 10 of module M00009.

Purine degradation, xanthine => urea (module M00546, partly present)
1. Xanthine <=> Urate. Reaction R02103 or R02107. No gene is listed for this step.
2. Urate <=> 5-Hydroxyisourate. Urate + NADH + H+ + Oxygen <=> 5-Hydroxyisourate + NAD+ + H2O (R09514, EC 1.14.13.113). Catalysed by FAD-dependent urate hydroxylase: hpxO (OM418_07675).
3. 5-Hydroxyisourate <=> 5-Hydroxy-2-oxo-4-ureido-2,5-dihydro-1H-imidazole-5-carboxylate. 5-Hydroxyisourate + H2O <=> 5-Hydroxy-2-oxo-4-ureido-2,5-dihydro-1H-imidazole-5-carboxylate (R06601, EC 3.5.2.17). Catalysed by 5-hydroxyisourate hydrolase: uraH (OM418_00320), uraH (OM418_07685).
4. 5-Hydroxy-2-oxo-4-ureido-2,5-dihydro-1H-imidazole-5-carboxylate <=> (S)-Allantoin. 5-Hydroxy-2-oxo-4-ureido-2,5-dihydro-1H-imidazole-5-carboxylate <=> (S)-Allantoin + CO2 (R06604, EC 4.1.1.97). Catalysed by 2-oxo-4-hydroxy-4-carboxy-5-ureidoimidazoline decarboxylase: uraD (OM418_07680).
5. (S)-Allantoin <=> Allantoate. (S)-Allantoin + H2O <=> Allantoate (R02425, EC 3.5.2.5). Catalysed by allantoinase: puuE (OM418_07710).
6. Allantoate <=> Urea. Reaction R02422. No gene is listed for this step.

Cysteine biosynthesis, methionine => cysteine (module M00609, partly present)
1. L-Methionine <=> S-Adenosyl-L-methionine. Reaction R00177 (metK), as in step 1 of module M00034.
2. S-Adenosyl-L-methionine <=> S-Adenosyl-L-homocysteine. Reaction R10404. No gene is listed for this step.
3. S-Adenosyl-L-homocysteine <=> S-Ribosyl-L-homocysteine. S-Adenosyl-L-homocysteine + H2O <=> S-Ribosyl-L-homocysteine + Adenine (R00194, EC 3.2.2.9). Catalysed by adenosylhomocysteine nucleosidase: mtnN.
4. S-Ribosyl-L-homocysteine <=> L-Homocysteine. S-Ribosyl-L-homocysteine <=> (S)-4,5-Dihydroxypentane-2,3-dione + L-Homocysteine (R01291, EC 4.4.1.21). Catalysed by S-ribosylhomocysteine lyase: luxS (OM418_17135).
5. L-Homocysteine <=> L-Cystathionine. Reaction R10305. No gene is listed for this step.
6. L-Cystathionine <=> L-Cysteine. Reaction R01001 (OM418_09180), as in step 2 of module M00338.

Lysine degradation, bacteria, L-lysine => succinate (module M00956, partly present)
1. L-Lysine <=> Cadaverine. L-Lysine <=> Cadaverine + CO2 (R00462, EC 4.1.1.18). Catalysed by lysine decarboxylase: OM418_04030.
2. Cadaverine <=> 5-Aminopentanal. Cadaverine + 2-Oxoglutarate <=> 5-Aminopentanal + L-Glutamate (R12214, EC 2.6.1.82). Catalysed by putrescine aminotransferase: ygjG (OM418_19170).
3. 5-Aminopentanal <=> 5-Aminopentanoate. 5-Aminopentanal + NAD+ + H2O <=> 5-Aminopentanoate + NADH + H+ (R12215, EC 1.2.1.19). Catalysed by aminobutyraldehyde dehydrogenase: patD (OM418_11825).
4. 5-Aminopentanoate <=> 5-Oxopentanoate. Reaction R02274. No gene is listed for this step.
5. 5-Oxopentanoate <=> Glutarate. 5-Oxopentanoate + NAD+ + H2O <=> Glutarate + NADH + H+ (R02401, EC 1.2.1.20). Catalysed by succinate-semialdehyde dehydrogenase / glutarate-semialdehyde dehydrogenase: OM418_02800, OM418_19970.
6. Glutarate + 2-Oxoglutarate <=> (S)-2-Hydroxyglutarate + Succinate. Reaction R12216. No gene is listed for this step.
7. (S)-2-Hydroxyglutarate <=> 2-Oxoglutarate. Reaction R12217. No gene is listed for this step.

Adenine ribonucleotide degradation, AMP => Urate (module M00958, partly present)
1. AMP <=> IMP. Reaction R00181. No gene is listed for this step.
2. IMP <=> Inosine. IMP + H2O <=> Inosine + Orthophosphate (R01126, EC 3.1.3.5, 3.1.3.-). Catalysed by 5'-nucleotidase: nagD (OM418_05985); 5'/3'-nucleotidase: surE (OM418_17465); 5'-nucleotidase / UDP-sugar diphosphatase: ushA (OM418_05075); GMP/IMP 5'-nucleotidase: yrfG (OM418_20685).
3. From the substrate of step 1: AMP <=> Adenosine. AMP + H2O <=> Adenosine + Orthophosphate (R00183, EC 3.1.3.5). Catalysed by 5'-nucleotidase: nagD; 5'/3'-nucleotidase: surE; 5'-nucleotidase / UDP-sugar diphosphatase: ushA.
4. Adenosine <=> Inosine. Adenosine + H2O <=> Inosine + Ammonia (R01560, EC 3.5.4.4). Catalysed by adenosine deaminase: add (OM418_09480); purine-nucleoside/S-methyl-5'-thioadenosine phosphorylase / adenosine deaminase: yfiH.
5. Inosine <=> Hypoxanthine. Inosine + Orthophosphate <=> Hypoxanthine + alpha-D-Ribose 1-phosphate (R01863, EC 2.4.2.1). Catalysed by purine-nucleoside phosphorylase: xapA (OM418_15895); purine-nucleoside phosphorylase: deoD (OM418_03100); purine-nucleoside/S-methyl-5'-thioadenosine phosphorylase / adenosine deaminase: yfiH; purine/pyrimidine-nucleoside phosphorylase: ppnP (OM418_04560).
6. Hypoxanthine <=> Xanthine. Reaction R01768 or R01769. No gene is listed for this step.
7. Xanthine <=> Urate. Reaction R02103 or R02107. No gene is listed for this step.

GABA (gamma-Aminobutyrate) shunt (module M00027, partly present)
1. L-Glutamate <=> 4-Aminobutanoate. Reaction R00261. No gene is listed for this step.
2. 4-Aminobutanoate <=> Succinate semialdehyde. 4-Aminobutanoate + 2-Oxoglutarate <=> Succinate semialdehyde + L-Glutamate (R01648, EC 2.6.1.19). Catalysed by 4-aminobutyrate aminotransferase: OM418_01340, puuE (OM418_09750).
3. Succinate semialdehyde <=> Succinate. Succinate semialdehyde + NAD+ + H2O <=> Succinate + NADH + H+ (R00713, EC 1.2.1.16, 1.2.1.24). Catalysed by succinate-semialdehyde dehydrogenase / glutarate-semialdehyde dehydrogenase: OM418_02800, OM418_19970; succinate-semialdehyde dehydrogenase: sad (OM418_10960). Alternatively: Succinate semialdehyde + NADP+ + H2O <=> Succinate + NADPH + H+ (R00714, EC 1.2.1.16, 1.2.1.79). Catalysed by succinate-semialdehyde dehydrogenase / glutarate-semialdehyde dehydrogenase: OM418_02800, OM418_19970; succinate-semialdehyde dehydrogenase: sad.

C1-unit interconversion, prokaryotes (module M00140, partly present)
1. Tetrahydrofolate <=> 5,10-Methylenetetrahydrofolate. 5,10-Methylenetetrahydrofolate + Glycine + H2O <=> Tetrahydrofolate + L-Serine (R00945, EC 2.1.2.1). Catalysed by glycine hydroxymethyltransferase: OM418_16495.
2. 5,10-Methylenetetrahydrofolate <=> 5,10-Methenyltetrahydrofolate. 5,10-Methylenetetrahydrofolate + NADP+ <=> 5,10-Methenyltetrahydrofolate + NADPH (R01220, EC 1.5.1.5). Catalysed by methylenetetrahydrofolate dehydrogenase (NADP+) / methenyltetrahydrofolate cyclohydrolase: folD (OM418_05210).
3. 5,10-Methenyltetrahydrofolate <=> 10-Formyltetrahydrofolate. 5,10-Methenyltetrahydrofolate + H2O <=> 10-Formyltetrahydrofolate + H+ (R01655, EC 3.5.4.9). Catalysed by methylenetetrahydrofolate dehydrogenase (NADP+) / methenyltetrahydrofolate cyclohydrolase: folD.
4. 10-Formyltetrahydrofolate <=> Tetrahydrofolate. Reaction R00943. No gene is listed for this step.

Isoleucine biosynthesis, pyruvate => 2-oxobutanoate (module M00535, partly present)
1. Pyruvate <=> (R)-2-Methylmalate. Reaction R07399. No gene is listed for this step.
2. (R)-2-Methylmalate <=> 2-Methylmaleate. (R)-2-Methylmalate <=> 2-Methylmaleate + H2O (R03896, EC 4.2.1.35). Catalysed by 3-isopropylmalate/(R)-2-methylmalate dehydratase large subunit: leuC; 3-isopropylmalate/(R)-2-methylmalate dehydratase small subunit: leuD.
3. 2-Methylmaleate <=> D-erythro-3-Methylmalate. 2-Methylmaleate + H2O <=> D-erythro-3-Methylmalate (R03898, EC 4.2.1.35). Catalysed by 3-isopropylmalate/(R)-2-methylmalate dehydratase large subunit: leuC; 3-isopropylmalate/(R)-2-methylmalate dehydratase small subunit: leuD.
4. D-erythro-3-Methylmalate <=> 2-Oxobutanoate. 2-Oxobutanoate + CO2 + NADH + H+ <=> D-erythro-3-Methylmalate + NAD+ (R00994, EC 1.1.1.85). Catalysed by 3-isopropylmalate dehydrogenase: leuB.

Guanine ribonucleotide degradation, GMP => Urate (module M00959, partly present)
1. GMP <=> Guanosine. GMP + H2O <=> Guanosine + Orthophosphate (R01227, EC 3.1.3.5, 3.1.3.-). Catalysed by 5'-nucleotidase: nagD; 5'/3'-nucleotidase: surE; 5'-nucleotidase / UDP-sugar diphosphatase: ushA; GMP/IMP 5'-nucleotidase: yrfG.
2. Guanosine <=> Guanine. Guanosine + Orthophosphate <=> Guanine + alpha-D-Ribose 1-phosphate (R02147, EC 2.4.2.1). Catalysed by purine-nucleoside phosphorylase: xapA; purine-nucleoside phosphorylase: deoD; purine-nucleoside/S-methyl-5'-thioadenosine phosphorylase / adenosine deaminase: yfiH; purine/pyrimidine-nucleoside phosphorylase: ppnP.
3. Guanine <=> Xanthine. Guanine + H2O <=> Xanthine + Ammonia (R01676, EC 3.5.4.3). Catalysed by guanine deaminase: guaD (OM418_07690).
4. Xanthine <=> Urate. Reaction R02103 or R02107. No gene is listed for this step.

GDP-DDmanHep biosynthesis, sedoheptulose-7P => GDP-DDmanHep (module M01028, partly present)
1. Sedoheptulose 7-phosphate <=> D-glycero-alpha-D-manno-Heptose 7-phosphate (R09769, EC 5.3.1.28). Catalysed by D-sedoheptulose 7-phosphate isomerase: lpcA.
2. D-glycero-alpha-D-manno-Heptose 7-phosphate <=> D-glycero-alpha-D-manno-Heptose 1,7-bisphosphate. Reaction R09770. No gene is listed for this step.
3. D-glycero-alpha-D-manno-Heptose 1,7-bisphosphate <=> D-glycero-alpha-D-manno-Heptose 1-phosphate. D-glycero-alpha-D-manno-Heptose 1,7-bisphosphate + H2O <=> D-glycero-alpha-D-manno-Heptose 1-phosphate + Orthophosphate (R09771, EC 3.1.3.83). Catalysed by D-glycero-D-manno-heptose 1,7-bisphosphate phosphatase: gmhB.
4. D-glycero-alpha-D-manno-Heptose 1-phosphate <=> GDP-D-glycero-alpha-D-manno-heptose. Reaction R09772. No gene is listed for this step.

Further reactions
- 3-Hydroxypropionyl-CoA <=> Propenoyl-CoA. 3-Hydroxypropionyl-CoA <=> Propenoyl-CoA + H2O (R03045, EC 4.2.1.17). Catalysed by enoyl-CoA hydratase: OM418_10190; 3-hydroxyacyl-CoA dehydrogenase / enoyl-CoA hydratase / 3-hydroxybutyryl-CoA epimerase: fadJ; 3-hydroxyacyl-CoA dehydrogenase / enoyl-CoA hydratase / 3-hydroxybutyryl-CoA epimerase / enoyl-CoA isomerase: fadB.
- Propenoyl-CoA <=> Propanoyl-CoA. Propanoyl-CoA + NADP+ <=> Propenoyl-CoA + NADPH + H+ (R00919, EC 1.3.1.-). Catalysed by acrylyl-CoA reductase (NADPH): OM418_20040.
- 2-Hydroxymuconate <=> gamma-Oxalocrotonate (R03966, EC 5.3.2.6). Catalysed by 4-oxalocrotonate tautomerase: OM418_09865, pptA (OM418_11685).
- Acetaldehyde <=> Acetyl-CoA. Acetaldehyde + CoA + NAD+ <=> Acetyl-CoA + NADH + H+ (R00228, EC 1.2.1.10). Catalysed by acetaldehyde dehydrogenase / alcohol dehydrogenase: adhE (OM418_12530).
- 2-Hydroxy-5-methyl-cis,cis-muconate <=> 2-Oxo-5-methyl-cis-muconate (R05389, EC 5.3.2.6). Catalysed by 4-oxalocrotonate tautomerase: OM418_09865, pptA.
- 3-Oxo-OPC8-CoA <=> OPC6-CoA. OPC6-CoA + Acetyl-CoA <=> CoA + 3-Oxo-OPC8-CoA (R07891, EC 2.3.1.16). Catalysed by acetyl-CoA acyltransferase: fadI, fadA.
- 3-Oxo-OPC6-CoA <=> OPC4-CoA. OPC4-CoA + Acetyl-CoA <=> CoA + 3-Oxo-OPC6-CoA (R07895, EC 2.3.1.16). Catalysed by acetyl-CoA acyltransferase: fadI, fadA.
- 3-Oxo-OPC4-CoA <=> (+)-7-Isojasmonic acid CoA. (+)-7-Isojasmonic acid CoA + Acetyl-CoA <=> CoA + 3-Oxo-OPC4-CoA (R07899, EC 2.3.1.16). Catalysed by acetyl-CoA acyltransferase: fadI, fadA.
- 2-Oxoglutarate <=> L-Glutamate. L-Glutamate + NADP+ + H2O <=> 2-Oxoglutarate + Ammonia + NADPH + H+ (R00248, EC 1.4.1.13, 1.4.1.4). Catalysed by glutamate dehydrogenase (NADP+): gdhA (OM418_08640); glutamate synthase (NADPH) large chain: gltB (OM418_19870); glutamate synthase (NADPH) small chain: gltD (OM418_19875).
- trans-Anhydromevalonate 5-phosphate <=> Isopentenyl phosphate. trans-Anhydromevalonate 5-phosphate <=> Isopentenyl phosphate + CO2 (R12895, EC 4.1.1.126). Catalysed by flavin prenyltransferase: OM418_15475, OM418_17425.
- (5S,6S)-6-Amino-5-hydroxycyclohexa-1,3-diene-1-carboxylate <=> (1R,6S)-6-Amino-5-oxocyclohex-2-ene-1-carboxylate (R09707, EC 5.3.3.17). Catalysed by trans-2,3-dihydro-3-hydroxyanthranilate isomerase: OM418_09700.
- L-Lysine <=> D-Lysine (R00460, EC 5.1.1.10). Catalysed by amino-acid racemase: OM418_17845.
- L-2-Aminoadipate <=> 2-Oxoadipate. L-2-Aminoadipate + 2-Oxoglutarate <=> 2-Oxoadipate + L-Glutamate (R01939, EC 2.6.1.39). Catalysed by 2-aminoadipate transaminase: OM418_16975.
- 2-Oxoadipate <=> (R)-2-Hydroxyglutarate. 2-Oxoadipate + Oxygen <=> (R)-2-Hydroxyglutarate + CO2 (R13011, EC 1.13.11.93). Catalysed by 2-oxoadipate dioxygenase/decarboxylase: OM418_10720.
- (R)-2-Hydroxyglutarate <=> 2-Oxoglutarate (R13036, EC 1.1.-.-). Catalysed by (R)-2-hydroxyglutarate dehydrogenase: OM418_09000.
- Hydroxypyruvate <=> D-Glycerate. D-Glycerate + NAD+ <=> Hydroxypyruvate + NADH + H+ (R01388, EC 1.1.1.81). Catalysed by glyoxylate/hydroxypyruvate/2-ketogluconate reductase: ghrB (OM418_00870); glyoxylate/hydroxypyruvate reductase: ghrA (OM418_07965).
- D-Glycerate <=> 2-Phospho-D-glycerate. D-Glycerate + ATP <=> 2-Phospho-D-glycerate + ADP (R08572, EC 2.7.1.165). Catalysed by glycerate 2-kinase: OM418_17595.
- 2-Phosphoglycolate <=> Glycolate. 2-Phosphoglycolate + H2O <=> Glycolate + Orthophosphate (R01334, EC 3.1.3.18). Catalysed by phosphoglycolate phosphatase: gph (OM418_20615).
- Glyoxylate + L-Glutamate <=> 2-Oxoglutarate + Glycine. Glycine + 2-Oxoglutarate <=> Glyoxylate + L-Glutamate (R00372, EC 2.6.1.-). Catalysed by 2-aminoadipate transaminase: OM418_16975.
- Glyoxylate <=> Glycine. L-Alanine + Glyoxylate <=> Pyruvate + Glycine (R00369, EC 2.6.1.-). Catalysed by 2-aminoadipate transaminase: OM418_16975.
- Hydroxypyruvate <=> D-Glycerate. D-Glycerate + NADP+ <=> Hydroxypyruvate + NADPH + H+ (R01392, EC 1.1.1.79, 1.1.1.81). Catalysed by glyoxylate/hydroxypyruvate/2-ketogluconate reductase: ghrB; glyoxylate/hydroxypyruvate reductase: ghrA.
- Uridine <=> alpha-D-Ribose 1-phosphate. Uridine + Orthophosphate <=> Uracil + alpha-D-Ribose 1-phosphate (R01876, EC 2.4.2.2, 2.4.2.3). Catalysed by uridine phosphorylase: udp (OM418_21255); purine/pyrimidine-nucleoside phosphorylase: ppnP.
- D-Xylulose <=> D-Xylulose 5-phosphate. ATP + D-Xylulose <=> ADP + D-Xylulose 5-phosphate (R01639, EC 2.7.1.17). Catalysed by xylulokinase: xylB (OM418_00810).
- Cob(II)yrinate a,c diamide <=> Adenosyl cobyrinate a,c diamide. 2 ATP + 2 Cob(II)yrinate a,c diamide + [Reduced NADPH---hemoprotein reductase] <=> 2 Triphosphate + 2 Adenosyl cobyrinate a,c diamide + [Oxidized NADPH---hemoprotein reductase] (R12184, EC 2.5.1.17). Catalysed by cob(I)alamin adenosyltransferase: cobO (OM418_12305).
- 3,4-Dihydroxy-L-phenylalanine <=> 4,5-seco-Dopa. 3,4-Dihydroxy-L-phenylalanine + Oxygen <=> 4,5-seco-Dopa (R08836, EC 1.13.11.-). Catalysed by 4,5-DOPA dioxygenase extradiol: ygiD (OM418_18840).
- Coproporphyrin III <=> Fe-coproporphyrin III. Fe-coproporphyrin III + 2 H+ <=> Coproporphyrin III + Fe2+ (R11329, EC 4.99.1.9). Catalysed by protoporphyrin/coproporphyrin ferrochelatase: hemH.
- L-Leucine <=> 4-Methyl-2-oxopentanoate. L-Leucine + 2-Oxoglutarate <=> 4-Methyl-2-oxopentanoate + L-Glutamate (R01090, EC 2.6.1.42). Catalysed by branched-chain amino acid aminotransferase: ilvE.
- Oxaloacetate <=> L-Aspartate. L-Aspartate + 2-Oxoglutarate <=> Oxaloacetate + L-Glutamate (R00355, EC 2.6.1.1). Catalysed by aspartate aminotransferase: aspC.
- Pyruvate <=> L-Alanine. L-Alanine + 2-Oxoglutarate <=> Pyruvate + L-Glutamate (R00258, EC 2.6.1.2). Catalysed by alanine-synthesizing transaminase: alaA (OM418_15345).
- N-Acetyl-L-citrulline <=> L-Citrulline. N-Acetyl-L-citrulline + H2O <=> Acetate + L-Citrulline (R09107, EC 3.5.1.16). Catalysed by acetylornithine deacetylase: argE.
- Anthraniloyl-CoA <=> 2-Methylquinolin-4-ol. Anthraniloyl-CoA + 2 Malonyl-CoA <=> 2-Methylquinolin-4-ol + 3 CO2 + 3 CoA (R12049, EC 2.3.1.-). Catalysed by acyl carrier protein: acpP (OM418_08260).
- Indoleglycerol phosphate <=> Indole. Indoleglycerol phosphate <=> Indole + D-Glyceraldehyde 3-phosphate (R02340, EC 4.2.1.20). Catalysed by tryptophan synthase alpha chain: trpA; tryptophan synthase beta chain: trpB.
- Acetate <=> Acetyl-CoA. ATP + Acetate + CoA <=> AMP + Diphosphate + Acetyl-CoA (R00235, EC 6.2.1.1). Catalysed by acetyl-CoA synthetase: acs (OM418_01615).
- CO2 <=> Formate. CO2 + Hydrogen <=> Formate (R12754, EC 1.17.98.5). Catalysed by formate dehydrogenase (hydrogenase) / hydrogen-dependent carbon dioxide reductase: fdhF (OM418_01635), fdhF (OM418_09105).
- 5,10-Methylenetetrahydrofolate <=> 5-Methyltetrahydrofolate. 5-Methyltetrahydrofolate + NAD+ <=> 5,10-Methylenetetrahydrofolate + NADH + H+ (R07168, EC 1.5.1.54). Catalysed by methylenetetrahydrofolate reductase (NADH): metF (OM418_21680).
- Thiamin monophosphate <=> Thiamine. Thiamin monophosphate + H2O <=> Thiamine + Orthophosphate (R02135, EC 3.1.3.1, 3.1.3.100). Catalysed by alkaline phosphatase: phoA; ribosome biogenesis GTPase / thiamine phosphate phosphatase: rsgA (OM418_01975).
- 2-trans,6-trans-Farnesal <=> Farnesoic acid. 2-trans,6-trans-Farnesal + NAD+ + H2O <=> Farnesoic acid + NADH + H+ (R08146, EC 1.2.1.3). Catalysed by aldehyde dehydrogenase (NAD+): OM418_02710.
- 3-Ureidopropionate <=> beta-Alanine. 3-Ureidopropionate + H2O <=> beta-Alanine + CO2 + Ammonia (R00905, EC 3.5.1.6). Catalysed by beta-ureidopropionase / N-carbamoyl-L-amino-acid hydrolase: OM418_11615.
- (R)-3-Ureidoisobutyrate <=> (R)-3-Amino-2-methylpropanoate. (R)-3-Ureidoisobutyrate + H2O <=> (R)-3-Amino-2-methylpropanoate + CO2 + Ammonia (R04666, EC 3.5.1.6). Catalysed by beta-ureidopropionase / N-carbamoyl-L-amino-acid hydrolase: OM418_11615.
- L-Threonine <=> 2-Oxobutanoate. L-Threonine <=> 2-Oxobutanoate + Ammonia (R00996, EC 4.3.1.19). Catalysed by threonine dehydratase: tdcB (OM418_19390), ilvA (OM418_21515).
- (Gal)1 (GlcNAc)2 (S)1 <=> (Gal)1 (GlcNAc)1 (S)1. G13074 + H2O <=> G01391 + N-Acetyl-D-glucosamine (R07809, EC 3.2.1.52). Catalysed by hexosaminidase: OM418_02435.
- (Gal)1 (GlcNAc)2 (S)2 <=> (Gal)1 (GlcNAc)1 (S)1. G13073 + H2O <=> G01391 + N-Acetyl-D-glucosamine 6-sulfate (R07810, EC 3.2.1.52). Catalysed by hexosaminidase: OM418_02435.
- 7,8-Dihydroneopterin 3'-triphosphate <=> 6-Pyruvoyltetrahydropterin. 7,8-Dihydroneopterin 3'-triphosphate <=> 6-Pyruvoyltetrahydropterin + Triphosphate (R04286, EC 4.2.3.12). Catalysed by 6-pyruvoyltetrahydropterin/6-carboxytetrahydropterin synthase: queD.
- Ammonia <=> L-Glutamine. ATP + L-Glutamate + Ammonia <=> ADP + Orthophosphate + L-Glutamine (R00253, EC 6.3.1.2). Catalysed by glutamine synthetase: glnA (OM418_21980).
- (2R)-3-Sulfolactate <=> 3-Sulfopyruvate. (2R)-3-Sulfolactate + NAD+ <=> 3-Sulfopyruvate + NADH + H+ (R07136, EC 1.1.1.37). Catalysed by malate dehydrogenase: mdh.
- L-Aspartate 4-semialdehyde <=> L-2,4-Diaminobutanoate. L-Glutamate + L-Aspartate 4-semialdehyde <=> 2-Oxoglutarate + L-2,4-Diaminobutanoate (R06977, EC 2.6.1.76). Catalysed by diaminobutyrate-2-oxoglutarate transaminase: OM418_14570.
- 3-Oxopropanoate <=> Acetyl-CoA. 3-Oxopropanoate + CoA + NAD+ <=> Acetyl-CoA + CO2 + NADH + H+ (R00705, EC 1.2.1.18, 1.2.1.27). Catalysed by malonate-semialdehyde dehydrogenase (acetylating) / methylmalonate-semialdehyde dehydrogenase: OM418_16245.
- 3-Oxopropanoate <=> Acetyl-CoA. 3-Oxopropanoate + CoA + NADP+ <=> Acetyl-CoA + CO2 + NADPH + H+ (R00706, EC 1.2.1.18). Catalysed by malonate-semialdehyde dehydrogenase (acetylating) / methylmalonate-semialdehyde dehydrogenase: OM418_16245.
- O-Phospho-L-homoserine <=> L-Threonine. O-Phospho-L-homoserine + H2O <=> L-Threonine + Orthophosphate (R01466, EC 4.2.3.1). Catalysed by threonine synthase: thrC (OM418_03250).
- Reduced FMN <=> FMN. Reduced FMN + NAD+ <=> FMN + NADH + H+ (R05705, EC 1.5.1.36, 1.5.1.41). Catalysed by flavin reductase (NADH): OM418_02835; NAD(P)H-flavin reductase: fre (OM418_21200).
- Acetoacetate <=> (R)-3-Hydroxybutanoate. (R)-3-Hydroxybutanoate + NAD+ <=> Acetoacetate + NADH + H+ (R01361, EC 1.1.1.30). Catalysed by 3-hydroxybutyrate dehydrogenase: OM418_08905.
- 1-Dephospho-KDO2-lipid A <=> 1-PEtN-KDO2-lipid A. Phosphatidylethanolamine + 1-Dephospho-KDO2-lipid A <=> Diacylglycerol + 1-PEtN-KDO2-lipid A (R12202, EC 2.7.8.43). Catalysed by lipid A ethanolaminephosphotransferase: eptA (OM418_09340).
- L-Serine <=> Pyruvate. L-Serine <=> Pyruvate + Ammonia (R00220, EC 4.3.1.17, 4.3.1.19). Catalysed by L-serine dehydratase: sdaA (OM418_13145), OM418_17650; threonine dehydratase: tdcB, ilvA.
- 3-Aminopropanal <=> beta-Alanine. 3-Aminopropanal + NAD+ + H2O <=> beta-Alanine + NADH + H+ (R00904, EC 1.2.1.3). Catalysed by aldehyde dehydrogenase (NAD+): OM418_02710.
- 8-Amino-7-(carboxyamino)nonanoate <=> Dethiobiotin. 8-Amino-7-(carboxyamino)nonanoate + ATP <=> Dethiobiotin + ADP + Orthophosphate (R12934, EC 6.3.3.3). Catalysed by dethiobiotin synthetase: bioD.
- Decaprenol phosphate + UDP-N-acetyl-D-glucosamine <=> GlcNAc-pyrophosphoryldecaprenol. UDP-N-acetyl-D-glucosamine + Decaprenol phosphate <=> UMP + GlcNAc-pyrophosphoryldecaprenol (R12075, EC 2.7.8.35). Catalysed by UDP-GlcNAc:undecaprenyl-phosphate/decaprenyl-phosphate GlcNAc-1-phosphate transferase: wecA (OM418_21470).
- S-Adenosyl-L-methionine <=> S-Adenosyl-L-homocysteine. S-Adenosyl-L-methionine + DNA cytosine <=> S-Adenosyl-L-homocysteine + 5-Methylcytosine in DNA (R04858, EC 2.1.1.37). Catalysed by DNA (cytosine-5)-methyltransferase 1: OM418_13900.
- 1D-myo-Inositol 3-phosphate <=> myo-Inositol. 1D-myo-Inositol 3-phosphate + H2O <=> myo-Inositol + Orthophosphate (R01187, EC 3.1.3.25). Catalysed by myo-inositol-1(or 4)-monophosphatase: suhB (OM418_16465).
- Glycerone <=> Glycerone phosphate. ATP + Glycerone <=> ADP + Glycerone phosphate (R01011, EC 2.7.1.29). Catalysed by glycerone kinase: OM418_19855.
- N4-Acetylaminobutanal <=> 4-Acetamidobutanoate. N4-Acetylaminobutanal + NAD+ + H2O <=> 4-Acetamidobutanoate + NADH + H+ (R05050, EC 1.2.1.3). Catalysed by aldehyde dehydrogenase (NAD+): OM418_02710.
- 6-Phospho-D-gluconate <=> 2-Dehydro-3-deoxy-6-phospho-D-gluconate. 6-Phospho-D-gluconate <=> 2-Dehydro-3-deoxy-6-phospho-D-gluconate + H2O (R02036, EC 4.2.1.12). Catalysed by phosphogluconate dehydratase: edd (OM418_13335).
- (S)-Malate <=> Pyruvate + CO2. (S)-Malate + NADP+ <=> Pyruvate + CO2 + NADPH + H+ (R00216, EC 1.1.1.40). Catalysed by malate dehydrogenase (oxaloacetate-decarboxylating)(NADP+): maeB (OM418_16015).
- sn-Glycerol 3-phosphate <=> 1-Acyl-sn-glycerol 3-phosphate. sn-Glycerol 3-phosphate + Acyl-CoA <=> 1-Acyl-sn-glycerol 3-phosphate + CoA (R00851, EC 2.3.1.15). Catalysed by glycerol-3-phosphate O-acyltransferase: plsB (OM418_01445).
- 1-Acyl-sn-glycerol 3-phosphate <=> Phosphatidate. Phosphatidate + CoA <=> 1-Acyl-sn-glycerol 3-phosphate + Acyl-CoA (R02241, EC 2.3.1.51). Catalysed by 1-acyl-sn-glycerol-3-phosphate acyltransferase: plsC (OM418_18735).
- 2,5-Dioxopentanoate <=> 2-Oxoglutarate. 2,5-Dioxopentanoate + NADP+ + H2O <=> 2-Oxoglutarate + NADPH + H+ (R00264, EC 1.2.1.3). Catalysed by aldehyde dehydrogenase (NAD+): OM418_02710.
- (S)-1-Pyrroline-5-carboxylate <=> L-Proline. L-Proline + NAD+ <=> (S)-1-Pyrroline-5-carboxylate + NADH + H+ (R01248, EC 1.5.1.2). Catalysed by pyrroline-5-carboxylate reductase: proC.
- 1,6-Anhydro-N-acetyl-beta-muramate <=> N-Acetylmuramic acid 6-phosphate. ATP + 1,6-Anhydro-N-acetyl-beta-muramate + H2O <=> ADP + N-Acetylmuramic acid 6-phosphate (R12755, EC 2.7.1.170). Catalysed by anhydro-N-acetylmuramic acid kinase: anmK (OM418_09390).
- Prephenate <=> L-Arogenate. Oxaloacetate + L-Arogenate <=> L-Aspartate + Prephenate (R01731, EC 2.6.1.57). Catalysed by aromatic-amino-acid transaminase: tyrB.
- Pectin <=> Pectate. Pectin + n H2O <=> n Methanol + Pectate (R02362, EC 3.1.1.11). Catalysed by pectinesterase: OM418_06365.
- L-Ornithine <=> D-Ornithine (R00672, EC 5.1.1.10). Catalysed by amino-acid racemase: OM418_17845.
- L-Arogenate <=> L-Phenylalanine. L-Arogenate <=> L-Phenylalanine + H2O + CO2 (R00691, EC 4.2.1.51). Catalysed by chorismate mutase / prephenate dehydratase: pheA.
- N-Acetyl-D-glucosamine <=> N-Acetyl-D-glucosamine 6-phosphate. ATP + N-Acetyl-D-glucosamine <=> ADP + N-Acetyl-D-glucosamine 6-phosphate (R01201, EC 2.7.1.59). Catalysed by N-acetylglucosamine kinase: nagK (OM418_08385).
- L-Ornithine <=> Putrescine. L-Ornithine <=> Putrescine + CO2 (R00670, EC 4.1.1.17). Catalysed by ornithine decarboxylase: speF (OM418_06060), OM418_18545.
- Nitrate <=> Nitrite. Nitrate + Hydroquinone <=> Nitrite + Quinone + H2O (R09497, EC 1.7.5.1). Catalysed by nitrate reductase / nitrite oxidoreductase, alpha subunit: OM418_12605; nitrate reductase / nitrite oxidoreductase, beta subunit: narH; nitrate reductase gamma subunit: narI.
- UDP-glucuronate <=> UDP-D-galacturonate (R01385, EC 5.1.3.6). Catalysed by UDP-glucuronate 4-epimerase: OM418_14225.
- Hexadecanoic acid <=> Palmitoyl-CoA. ATP + Hexadecanoic acid + CoA <=> AMP + Palmitoyl-CoA + Diphosphate (R01280, EC 6.2.1.3). Catalysed by long-chain-fatty-acid---CoA ligase: fadD (OM418_13105).
- Ubiquinone + NADH + H+ => Ubiquinol + NAD+. Ubiquinone + NADH + H+ + 4 H+ <=> Ubiquinol + NAD+ + 4 H+ (R11945, EC 7.1.1.2). Catalysed by NADH-quinone oxidoreductase subunit A: nuoA (OM418_15335); NADH-quinone oxidoreductase subunit B: nuoB (OM418_15330); NADH-quinone oxidoreductase subunit E: nuoE (OM418_15320); NADH-quinone oxidoreductase subunit F: nuoF (OM418_15315); NADH-quinone oxidoreductase subunit G: nuoG (OM418_15310); NADH-quinone oxidoreductase subunit H: nuoH (OM418_15305); NADH-quinone oxidoreductase subunit I: nuoI (OM418_15300); NADH-quinone oxidoreductase subunit J: nuoJ (OM418_15295); NADH-quinone oxidoreductase subunit K: nuoK (OM418_15290); NADH-quinone oxidoreductase subunit L: nuoL (OM418_15285); NADH-quinone oxidoreductase subunit M: nuoM (OM418_15280); NADH-quinone oxidoreductase subunit N: nuoN (OM418_15275); NADH-quinone oxidoreductase subunit C/D: nuoC (OM418_15325).
- D-Ribose 5-phosphate <=> 5-Phospho-alpha-D-ribose 1-diphosphate. ATP + D-Ribose 5-phosphate <=> AMP + 5-Phospho-alpha-D-ribose 1-diphosphate (R01049, EC 2.7.6.1). Catalysed by ribose-phosphate pyrophosphokinase: prs (OM418_12730).
- 2-Oxoadipate <=> Glutaryl-CoA. 2-Oxoadipate + CoA + NAD+ <=> Glutaryl-CoA + CO2 + NADH + H+ (R01933, EC 1.2.1.-). Catalysed by dihydrolipoyl dehydrogenase: lpdA; 2-oxoglutarate dehydrogenase E2 component (dihydrolipoamide succinyltransferase): odhB.
- Malonyl-[acyl-carrier protein] + Hexadecanoyl-[acp] <=> 3-Oxostearoyl-[acp]. Hexadecanoyl-[acp] + Malonyl-[acyl-carrier protein] <=> 3-Oxostearoyl-[acp] + Acyl-carrier protein + CO2 (R07762, EC 2.3.1.179, 2.3.1.41). Catalysed by 3-oxoacyl-[acyl-carrier-protein] synthase I: fabB; 3-oxoacyl-[acyl-carrier-protein] synthase II: fabF.
- 3-Oxostearoyl-[acp] <=> (3R)-3-Hydroxyoctadecanoyl-[acyl-carrier protein]. 3-Oxostearoyl-[acp] + NADPH + H+ <=> (3R)-3-Hydroxyoctadecanoyl-[acyl-carrier protein] + NADP+ (R07763, EC 1.1.1.100). Catalysed by 3-oxoacyl-[acyl-carrier protein] reductase: OM418_05670, fabG.
- (3R)-3-Hydroxyoctadecanoyl-[acyl-carrier protein] <=> (2E)-Octadecenoyl-[acp]. (3R)-3-Hydroxyoctadecanoyl-[acyl-carrier protein] <=> (2E)-Octadecenoyl-[acp] + H2O (R07764, EC 2.3.1.-, 4.2.1.-). Catalysed by 3-hydroxyacyl-[acyl-carrier-protein] dehydratase: fabZ.
- (2E)-Octadecenoyl-[acp] <=> Octadecanoyl-[acyl-carrier protein]. (2E)-Octadecenoyl-[acp] + NADH + H+ <=> Octadecanoyl-[acyl-carrier protein] + NAD+ (R07765, EC 1.3.1.9). Catalysed by enoyl-[acyl-carrier protein] reductase I: fabI.
- Octanoic acid <=> [Lipoyl-carrier protein E2]-N6-octanoyl-L-lysine. ATP + Octanoic acid + Lipoyl-carrier protein E2 <=> [Lipoyl-carrier protein E2]-N6-octanoyl-L-lysine + AMP + Diphosphate (R12429, EC 6.3.1.20). Catalysed by lipoate---protein ligase: lplA (OM418_03135).
